A KEGG organism pathway
Organism: Listeria monocytogenes SLCC2755 (serotype 1/2b) (Prokaryotes > Bacteria > Bacilli > Listeria)
Genes are placed on KEGG's reference pathway by orthology. The organism may not use every step.

Reaction sequence 1
Step 1: D-Glyceraldehyde 3-phosphate + Pyruvate <=> 1-Deoxy-D-xylulose 5-phosphate. Pyruvate + D-Glyceraldehyde 3-phosphate <=> 1-Deoxy-D-xylulose 5-phosphate + CO2 (R05636, EC 2.2.1.7). Catalysed by 1-deoxy-D-xylulose-5-phosphate synthase: dxs (LMOSLCC2755_1367).
Step 2: 1-Deoxy-D-xylulose 5-phosphate => 2-C-Methyl-D-erythritol 4-phosphate. 2-C-Methyl-D-erythritol 4-phosphate + NADP+ <=> 1-Deoxy-D-xylulose 5-phosphate + NADPH + H+ (R05688, EC 1.1.1.267). Catalysed by 1-deoxy-D-xylulose-5-phosphate reductoisomerase: dxr (LMOSLCC2755_1319).
Step 3: 2-C-Methyl-D-erythritol 4-phosphate => 4-(Cytidine 5'-diphospho)-2-C-methyl-D-erythritol. 2-C-Methyl-D-erythritol 4-phosphate + CTP <=> 4-(Cytidine 5'-diphospho)-2-C-methyl-D-erythritol + Diphosphate (R05633, EC 2.7.7.60). Catalysed by 2-C-methyl-D-erythritol 4-phosphate cytidylyltransferase: ispD (LMOSLCC2755_0233).
Step 4: 4-(Cytidine 5'-diphospho)-2-C-methyl-D-erythritol => 2-Phospho-4-(cytidine 5'-diphospho)-2-C-methyl-D-erythritol. 4-(Cytidine 5'-diphospho)-2-C-methyl-D-erythritol + ATP <=> 2-Phospho-4-(cytidine 5'-diphospho)-2-C-methyl-D-erythritol + ADP (R05634, EC 2.7.1.148). Catalysed by 4-diphosphocytidyl-2-C-methyl-D-erythritol kinase: ispE (LMOSLCC2755_0189).
Step 5: 2-Phospho-4-(cytidine 5'-diphospho)-2-C-methyl-D-erythritol => 2-C-Methyl-D-erythritol 2,4-cyclodiphosphate. 2-Phospho-4-(cytidine 5'-diphospho)-2-C-methyl-D-erythritol <=> 2-C-Methyl-D-erythritol 2,4-cyclodiphosphate + CMP (R05637, EC 4.6.1.12). Catalysed by 2-C-methyl-D-erythritol 2,4-cyclodiphosphate synthase: ispF (LMOSLCC2755_0234).
Step 6: 2-C-Methyl-D-erythritol 2,4-cyclodiphosphate => 1-Hydroxy-2-methyl-2-butenyl 4-diphosphate. 2-C-Methyl-D-erythritol 2,4-cyclodiphosphate + 2 Reduced ferredoxin <=> 1-Hydroxy-2-methyl-2-butenyl 4-diphosphate + H2O + 2 Oxidized ferredoxin (R08689, EC 1.17.7.1). Catalysed by (E)-4-hydroxy-3-methylbut-2-enyl-diphosphate synthase: ispG (LMOSLCC2755_1446). Alternatively: 1-Hydroxy-2-methyl-2-butenyl 4-diphosphate + H2O + Oxidized flavodoxin <=> 2-C-Methyl-D-erythritol 2,4-cyclodiphosphate + Reduced flavodoxin (R10859, EC 1.17.7.3). Catalysed by (E)-4-hydroxy-3-methylbut-2-enyl-diphosphate synthase: ispG.
Step 7: 1-Hydroxy-2-methyl-2-butenyl 4-diphosphate => Isopentenyl diphosphate. 1-Hydroxy-2-methyl-2-butenyl 4-diphosphate + 2 Reduced ferredoxin + 2 H+ <=> Isopentenyl diphosphate + 2 Oxidized ferredoxin + H2O (R05884, EC 1.17.7.4). Catalysed by 4-hydroxy-3-methylbut-2-en-1-yl diphosphate reductase: ispH (LMOSLCC2755_1456).
Step 8: Isopentenyl diphosphate <=> Dimethylallyl diphosphate (R01123, EC 5.3.3.2). Catalysed by isopentenyl-diphosphate Delta-isomerase: fni (LMOSLCC2755_1386).

Reaction sequence 2
Step 1: Dimethylallyl diphosphate + Isopentenyl diphosphate => Geranyl diphosphate. Dimethylallyl diphosphate + Isopentenyl diphosphate <=> Diphosphate + Geranyl diphosphate (R01658, EC 2.5.1.1). Catalysed by geranylgeranyl diphosphate synthase, type II: LMOSLCC2755_1365.
Step 2: Geranyl diphosphate + Isopentenyl diphosphate => trans,trans-Farnesyl diphosphate. Geranyl diphosphate + Isopentenyl diphosphate <=> Diphosphate + trans,trans-Farnesyl diphosphate (R02003, EC 2.5.1.10). Catalysed by geranylgeranyl diphosphate synthase, type II: LMOSLCC2755_1365.
Step 3: trans,trans-Farnesyl diphosphate + Isopentenyl diphosphate => Geranylgeranyl diphosphate. trans,trans-Farnesyl diphosphate + Isopentenyl diphosphate <=> Diphosphate + Geranylgeranyl diphosphate (R02061, EC 2.5.1.29). Catalysed by geranylgeranyl diphosphate synthase, type II: LMOSLCC2755_1365.

Reaction sequence 3 (genes listed for only part of it)
Step 1: Acetyl-CoA <=> Acetoacetyl-CoA. 2 Acetyl-CoA <=> CoA + Acetoacetyl-CoA (R00238, EC 2.3.1.9). Catalysed by acetyl-CoA C-acetyltransferase: LMOSLCC2755_1419.
Step 2: Acetoacetyl-CoA + Acetyl-CoA => (S)-3-Hydroxy-3-methylglutaryl-CoA. (S)-3-Hydroxy-3-methylglutaryl-CoA + CoA <=> Acetyl-CoA + H2O + Acetoacetyl-CoA (R01978, EC 2.3.3.10). Catalysed by hydroxymethylglutaryl-CoA synthase: mvaS (LMOSLCC2755_1420).
Step 3: (S)-3-Hydroxy-3-methylglutaryl-CoA => (R)-Mevalonate. Reaction R02082. No gene is listed for this step.
Step 4: (R)-Mevalonate => (R)-5-Phosphomevalonate. ATP + (R)-Mevalonate <=> ADP + (R)-5-Phosphomevalonate (R02245, EC 2.7.1.36). Catalysed by mevalonate kinase: mvk (LMOSLCC2755_0011).
Step 5: (R)-5-Phosphomevalonate => (R)-5-Diphosphomevalonate. ATP + (R)-5-Phosphomevalonate <=> ADP + (R)-5-Diphosphomevalonate (R03245, EC 2.7.4.2). Catalysed by phosphomevalonate kinase: LMOSLCC2755_0012.
Step 6: (R)-5-Diphosphomevalonate => Isopentenyl diphosphate. Reaction R01121. No gene is listed for this step.
Step 7: Isopentenyl diphosphate <=> Dimethylallyl diphosphate. Reaction R01123 (fni), as in step 8 of reaction sequence 1.

Further reactions
  (S)-3-Hydroxy-3-methylglutaryl-CoA <=> (R)-Mevalonate. (R)-Mevalonate + CoA + 2 NAD+ <=> (S)-3-Hydroxy-3-methylglutaryl-CoA + 2 NADH + 2 H+ (R02081, EC 1.1.1.88). Catalysed by hydroxymethylglutaryl-CoA reductase: LMOSLCC2755_0825.
  1-Hydroxy-2-methyl-2-butenyl 4-diphosphate => Dimethylallyl diphosphate. Dimethylallyl diphosphate + 2 Oxidized ferredoxin + H2O <=> 1-Hydroxy-2-methyl-2-butenyl 4-diphosphate + 2 Reduced ferredoxin + 2 H+ (R08210, EC 1.17.7.4). Catalysed by 4-hydroxy-3-methylbut-2-en-1-yl diphosphate reductase: ispH.
  trans,trans-Farnesyl diphosphate => di-trans,poly-cis-Undecaprenyl diphosphate. trans,trans-Farnesyl diphosphate + 8 Isopentenyl diphosphate <=> di-trans,poly-cis-Undecaprenyl diphosphate + 8 Diphosphate (R06447, EC 2.5.1.31). Catalysed by undecaprenyl diphosphate synthase: uppS (LMOSLCC2755_1317).
  trans,trans-Farnesyl diphosphate => all-trans-Heptaprenyl diphosphate. trans,trans-Farnesyl diphosphate + 4 Isopentenyl diphosphate <=> all-trans-Heptaprenyl diphosphate + 4 Diphosphate (R09247, EC 2.5.1.30). Catalysed by heptaprenyl diphosphate synthase component 1: hepS (LMOSLCC2755_1992); heptaprenyl diphosphate synthase component 2: hepT (LMOSLCC2755_1990).

The pathway described above: Terpenoid backbone biosynthesis - Listeria monocytogenes SLCC2755 (serotype 1/2b)
KEGG pathway lmw00900
Class: Metabolism > Metabolism of terpenoids and polyketides

Modules complete in this genome
  C10-C20 isoprenoid biosynthesis, bacteria (M00364)
  C5 isoprenoid biosynthesis, non-mevalonate pathway (M00096)
